Heavy Metal Tolerance in an organism or community that the file does not name
Subsystem of SRR9205638.asm1 (Gibbons-Lab/2021_microbiome_course_data), a genome-scale metabolic model of an organism or community that the file does not name. It holds 4 reactions and 2 genes.
The model file names no subsystems; reactions are grouped by the subsystem or pathway that their identifiers have in BiGG, VMH, KEGG or MetaCyc, so a group may be only a fragment of its pathway.

reaction | equation | compartment | EC | gene rule | PMID
Cadmium  Cd2  transport out via proton antiport  cytosolexternal | Cadmium [cytosol] + H+ [periplasm] => Cadmium [extracellular space] + H+ [cytosol] | several | - | k141_53_54 | -
Cadmium  Cd2  transport out via proton antiport  periplasmexternal | Cadmium [periplasm] + H+ [periplasm] => Cadmium [extracellular space] + H+ [cytosol] | several | - | k141_53_54 | -
Zinc  Zn2  transport out via proton antiport  cytosolexternal | H+ [periplasm] + Zinc [cytosol] => H+ [cytosol] + Zinc [extracellular space] | several | - | k141_41_4 or k141_53_54 | -
Zinc  Zn2  transport out via proton antiport  periplasmexternal | H+ [periplasm] + Zinc [periplasm] => H+ [cytosol] + Zinc [extracellular space] | several | - | k141_41_4 or k141_53_54 | -

Genes: k141_53_54, k141_41_4